A KEGG organism pathway
Organism: Atta cephalotes (leaf cutting ant) (Eukaryotes > Animals > Insects > Hymenoptera)
Projected from a reference pathway through KEGG orthologs, so not all of it need apply to this organism.

[Reaction sequence 1]
1) Oxaloacetate + Acetyl-CoA => Citrate. Citrate + CoA <=> Acetyl-CoA + H2O + Oxaloacetate (R00351, EC 2.3.3.1). Catalysed by citrate synthase: kdn (105621087), 105625724.
2) Citrate => Isocitrate. Citrate <=> cis-Aconitate + H2O (R01325, EC 4.2.1.3). Catalysed by aconitate hydratase: 105621595, 105624798. Then: Isocitrate <=> cis-Aconitate + H2O (R01900, EC 4.2.1.3). Catalysed by aconitate hydratase: 105621595, 105624798. Alternatively: Citrate <=> Isocitrate (R01324, EC 4.2.1.3). Catalysed by aconitate hydratase: 105621595, 105624798.
3) Isocitrate => 2-Oxoglutarate. Isocitrate + NADP+ <=> Oxalosuccinate + NADPH + H+ (R01899, EC 1.1.1.42). Catalysed by isocitrate dehydrogenase: Idh (105625251). Then: Oxalosuccinate <=> 2-Oxoglutarate + CO2 (R00268, EC 1.1.1.42). Catalysed by isocitrate dehydrogenase: Idh. Alternatively: Isocitrate + NADP+ <=> 2-Oxoglutarate + CO2 + NADPH + H+ (R00267, EC 1.1.1.42). Catalysed by isocitrate dehydrogenase: Idh. Alternatively: Isocitrate + NAD+ <=> 2-Oxoglutarate + CO2 + NADH + H+ (R00709, EC 1.1.1.41). Catalysed by isocitrate dehydrogenase (NAD+): Idh3b (105619759), Idh3g (105624286), Idh3a (105624588).

[Further reactions]
* 3-Methyl-2-oxobutanoic acid <=> L-Valine. L-Valine + 2-Oxoglutarate <=> 3-Methyl-2-oxobutanoic acid + L-Glutamate (R01214, EC 2.6.1.42). Catalysed by branched-chain amino acid aminotransferase: Bcat (105625038).
* (S)-3-Methyl-2-oxopentanoic acid <=> L-Isoleucine. L-Isoleucine + 2-Oxoglutarate <=> (S)-3-Methyl-2-oxopentanoic acid + L-Glutamate (R02199, EC 2.6.1.42). Catalysed by branched-chain amino acid aminotransferase: Bcat.
* N-Acetylornithine => L-Ornithine. N-Acetylornithine + H2O <=> Acetate + L-Ornithine (R00669, EC 3.5.1.14). Catalysed by aminoacylase: 105621043.
* 2-Oxoglutarate <=> L-Glutamate. L-Alanine + 2-Oxoglutarate <=> Pyruvate + L-Glutamate (R00258, EC 2.6.1.2). Catalysed by alanine transaminase: 105621725, 105621726, 105621727.
* Links 2-Oxoglutarate + L-Phenylalanine and L-Glutamate + Phenylpyruvate. L-Phenylalanine + 2-Oxoglutarate <=> Phenylpyruvate + L-Glutamate (R00694, EC 2.6.1.1). Catalysed by aspartate aminotransferase, cytoplasmic: Got1 (105624361); aspartate aminotransferase, mitochondrial: Got2 (105624635).
* Links 2-Oxoglutarate + L-Tyrosine and L-Glutamate + 3-(4-Hydroxyphenyl)pyruvate. L-Tyrosine + 2-Oxoglutarate <=> 3-(4-Hydroxyphenyl)pyruvate + L-Glutamate (R00734, EC 2.6.1.1). Catalysed by aspartate aminotransferase, cytoplasmic: Got1; aspartate aminotransferase, mitochondrial: Got2.
* 2-Oxoglutarate => Succinyl-CoA. 2-Oxoglutarate + CoA + NAD+ <=> Succinyl-CoA + CO2 + NADH + H+ (R08549, EC 1.2.1.105). Catalysed by 2-oxoglutarate dehydrogenase E1 component: Nc73EF (105619566); dihydrolipoyl dehydrogenase: 105622182; 2-oxoglutarate dehydrogenase E2 component (dihydrolipoamide succinyltransferase): 105625119.
* 2-Oxoadipate => Glutaryl-CoA. 2-Oxoadipate + CoA + NAD+ <=> Glutaryl-CoA + CO2 + NADH + H+ (R01933, EC 1.2.1.-). Catalysed by dihydrolipoyl dehydrogenase: 105622182; 2-oxoglutarate dehydrogenase E2 component (dihydrolipoamide succinyltransferase): 105625119; 2-oxoadipate dehydrogenase E1 component: 105621467.
* 2-Oxoadipate <=> L-2-Aminoadipate. L-2-Aminoadipate + 2-Oxoglutarate <=> 2-Oxoadipate + L-Glutamate (R01939, EC 2.6.1.39). Catalysed by kynurenine/2-aminoadipate aminotransferase: 105626664.
* Pyruvate => Acetyl-CoA. Pyruvate + CoA + NAD+ <=> Acetyl-CoA + CO2 + NADH + H+ (R00209, EC 1.2.1.104). Catalysed by pyruvate dehydrogenase E1 component subunit alpha: 105620200, 105622939; pyruvate dehydrogenase E1 component subunit beta: Pdhb (105618869), 105620391; dihydrolipoyl dehydrogenase: 105622182; pyruvate dehydrogenase E2 component (dihydrolipoyllysine-residue acetyltransferase): muc (105620132), 105625120.
* 3-Methyl-2-oxobutanoic acid => 2-Methylpropanoyl-CoA. 3-Methyl-2-oxobutanoic acid + CoA + NAD+ <=> 2-Methylpropanoyl-CoA + CO2 + NADH + H+ (R01210, EC 1.2.1.25). Catalysed by 2-oxoisovalerate dehydrogenase E1 component subunit alpha: BckdhA (105626358); 2-oxoisovalerate dehydrogenase E1 component subunit beta: BckdhB (105624994); dihydrolipoyl dehydrogenase: 105622182; 2-oxoisovalerate dehydrogenase E2 component (dihydrolipoyl transacylase): Dbct (105623638).
* 2-Oxobutanoate <=> (S)-2-Aminobutanoate. (S)-2-Aminobutanoate + 2-Oxoglutarate <=> 2-Oxobutanoate + L-Glutamate (R10991, EC 2.6.1.42). Catalysed by branched-chain amino acid aminotransferase: Bcat.
* (S)-3-Methyl-2-oxopentanoic acid => (S)-2-Methylbutanoyl-CoA. (S)-3-Methyl-2-oxopentanoic acid + CoA + NAD+ <=> (S)-2-Methylbutanoyl-CoA + CO2 + NADH + H+ (R03171, EC 1.2.1.25). Catalysed by 2-oxoisovalerate dehydrogenase E1 component subunit alpha: BckdhA; 2-oxoisovalerate dehydrogenase E1 component subunit beta: BckdhB; dihydrolipoyl dehydrogenase: 105622182; 2-oxoisovalerate dehydrogenase E2 component (dihydrolipoyl transacylase): Dbct.
* Oxaloacetate <=> L-Aspartate. L-Aspartate + 2-Oxoglutarate <=> Oxaloacetate + L-Glutamate (R00355, EC 2.6.1.1). Catalysed by aspartate aminotransferase, cytoplasmic: Got1; aspartate aminotransferase, mitochondrial: Got2.
* 4-Methyl-2-oxopentanoate <=> L-Leucine. L-Leucine + 2-Oxoglutarate <=> 4-Methyl-2-oxopentanoate + L-Glutamate (R01090, EC 2.6.1.42). Catalysed by branched-chain amino acid aminotransferase: Bcat.
* 4-Methyl-2-oxopentanoate => 3-Methylbutanoyl-CoA. 4-Methyl-2-oxopentanoate + CoA + NAD+ <=> 3-Methylbutanoyl-CoA + CO2 + NADH + H+ (R01651, EC 1.2.1.25). Catalysed by 2-oxoisovalerate dehydrogenase E1 component subunit alpha: BckdhA; 2-oxoisovalerate dehydrogenase E1 component subunit beta: BckdhB; dihydrolipoyl dehydrogenase: 105622182; 2-oxoisovalerate dehydrogenase E2 component (dihydrolipoyl transacylase): Dbct.
* Links 2-Oxo-5-methylthiopentanoic acid and Homomethionine. 2-Oxo-5-methylthiopentanoic acid + L-Amino acid <=> Homomethionine + 2-Oxo acid (R08622, EC 2.6.1.-). Catalysed by branched-chain amino acid aminotransferase: Bcat.
* Links 2-Oxo-6-methylthiohexanoic acid and Dihomomethionine. 2-Oxo-6-methylthiohexanoic acid + L-Amino acid <=> Dihomomethionine + 2-Oxo acid (R08626, EC 2.6.1.-). Catalysed by branched-chain amino acid aminotransferase: Bcat.

The pathway described above: 2-Oxocarboxylic acid metabolism - Atta cephalotes (leaf cutting ant)
KEGG pathway acep01210
Class: Pathway map

[Modules complete in this genome]
* Citrate cycle, first carbon oxidation, oxaloacetate => 2-oxoglutarate (M00010)
* Citrate cycle, second carbon oxidation, 2-oxoglutarate => oxaloacetate (M00011)
* Pyruvate oxidation, pyruvate => acetyl-CoA (M00307)
